Glycerophospholipid metabolism in Helicobacter pylori Hp H 42
Subsystem of AGORA2 Helicobacter pylori Hp H 42, a genome-scale metabolic model of Helicobacter pylori Hp H 42, version 2.01. It holds 148 reactions and 33 genes.
Reactions are grouped by the subsystem they have in other AGORA2 strains.

1. S-adenosylhomocysteine nucleosidase, EC 3.2.2.9
   S-Adenosyl-L-homocysteine + H2O => Adenine + S-Ribosyl-L-homocysteine  (cytoplasm)

2. 14-methyl-hexa-decanoyl-ACP[acyl-carrier-protein] transferase, EC 2.3.1.180
   14-methyl-hexa-decanoyl-ACP + CoA <=> acyl carrier protein + fa12coa,Anteiso-C17:0 CoA Anteisoheptadecanoyl-CoA  (cytoplasm)
   Genes: AYS20_RS00585 or WP_001199020.1

3. 2-methylbutanoyl-CoA[acyl-carrier-protein] transferase, EC 2.3.1.180
   2-methylbutanoyl-CoA(4-) + acyl carrier protein <=> 2-methylbutanoyl-ACP,2-methylbutyryl-ACP + CoA  (cytoplasm)
   Genes: WP_001199020.1 or AYS20_RS00585

4. 12-methyl-tetra-decanoyl-ACP[acyl-carrier-protein] transferase, EC 2.3.1.180
   12-methyl-tetra-decanoyl-ACP + CoA <=> acyl carrier protein + fa4coa,Anteiso-C15:0 CoA Anteisopentadecanoyl-CoA  (cytoplasm)
   Genes: AYS20_RS00585 or WP_001199020.1

5. 2-methylpropionyl-CoA[acyl-carrier-protein] transferase, EC 2.3.1.180
   acyl carrier protein + isobutyryl-CoA(4-) <=> 2-methylpropionyl-ACP,isobutyryl-ACP + CoA  (cytoplasm)
   Genes: WP_001199020.1 or AYS20_RS00585

6. 14-methyl-pentadecanoyl-ACP[acyl-carrier-protein] transferase, EC 2.3.1.180
   14-methyl-pentadecanoyl-ACP + CoA <=> acyl carrier protein + fa6coa,Iso-C16:0 CoA Isohexadecanoyl-CoA  (cytoplasm)
   Genes: WP_001199020.1 or AYS20_RS00585

7. 15-methyl-hexa-decanoyl-ACP[acyl-carrier-protein] transferase, EC 2.3.1.180
   15-methyl-hexa-decanoyl-ACP + CoA <=> acyl carrier protein + fa11coa, Iso-C17:0 CoA Isoheptadecanoyl-CoA  (cytoplasm)
   Genes: WP_001199020.1 or AYS20_RS00585

8. 13-methyl-tetra-decanoyl-ACP[acyl-carrier-protein] transferase, EC 2.3.1.180
   13-methyl-tetra-decanoyl-ACP + CoA <=> acyl carrier protein + fa3coa,Iso-C15:0 CoA Isopentadecanoyl-CoA  (cytoplasm)
   Genes: AYS20_RS00585 or WP_001199020.1

9. 12-methyl-tridecanoyl-ACP[acyl-carrier-protein] transferase, EC 2.3.1.180
   12-methyl-tridecanoyl-ACP + CoA <=> acyl carrier protein + fa1coa,Iso-C14:0 CoA Isotetradecanoyl-CoA  (cytoplasm)
   Genes: AYS20_RS00585 or WP_001199020.1

10. 3-methylbutanoyl-CoA[acyl-carrier-protein] transferase, EC 2.3.1.180
   acyl carrier protein + Isovaleryl-CoA <=> 3-methylbutanoyl-ACP,isovaleryl-ACP + CoA  (cytoplasm)
   Genes: WP_001199020.1 or AYS20_RS00585

11. Malonyl CoAacyl carrier protein S malonyltransferase
   acyl carrier protein + Malonyl-CoA => CoA + Malonyl-[acyl-carrier protein]  (cytoplasm)
   Genes: AYS20_RS00585 or WP_001199020.1

12. hexadecanoyl-ACP[acyl-carrier-protein] transferase, EC 2.3.1.180
   CoA + Palmitoyl-ACP (n-C16:0ACP) <=> acyl carrier protein + Palmitoyl-CoA (n-C16:0CoA)  (cytoplasm)
   Genes: AYS20_RS00585 or WP_001199020.1

13. stearyl-ACP[acyl-carrier-protein] transferase, EC 2.3.1.180
   CoA + Octadecanoyl-ACP (n-C18:0ACP) <=> acyl carrier protein + Stearoyl-CoA (n-C18:0CoA)  (cytoplasm)
   Genes: AYS20_RS00585 or WP_001199020.1

14. tetradecanoyl-ACP[acyl-carrier-protein] transferase, EC 2.3.1.180
   CoA + Myristoyl-ACP (n-C14:0ACP) <=> acyl carrier protein + Tetradecanoyl-CoA (n-C14:0CoA)  (cytoplasm)
   Genes: WP_001199020.1 or AYS20_RS00585

15. myristoyl-1-acylglycerol-3-phosphate O-acyltransferase, EC 2.3.1.51
   1-tetradecanoyl-sn-glycerol 3-phosphate + Tetradecanoyl-CoA (n-C14:0CoA) => CoA + 1,2-ditetradecanoyl-sn-glycerol 3-phosphate  (cytoplasm)
   Genes: AYS20_RS07020 or WP_000841247.1

16. CDP-diacylglycerol synthetase (n-C14:0), EC 2.7.7.41
   CTP + H+ + 1,2-ditetradecanoyl-sn-glycerol 3-phosphate => CDP-1,2-ditetradecanoylglycerol + Diphosphate  (cytoplasm)
   Genes: WP_000656951.1 or AYS20_RS01190

17. CDP-Diacylglycerol pyrophostatase (n-C14:0), EC 3.6.1.26
   CDP-1,2-ditetradecanoylglycerol + H2O => CMP + 2 H+ + 1,2-ditetradecanoyl-sn-glycerol 3-phosphate  (cytoplasm)
   Genes: AYS20_RS04735

18. Phosphatidylglycerol synthase (n-C14:0), EC 2.7.8.5
   CDP-1,2-ditetradecanoylglycerol + Glycerol 3-phosphate => CMP + H+ + Phosphatidylglycerophosphate (ditetradecanoyl, n-C14:0)  (cytoplasm)
   Genes: WP_001882048.1 or AYS20_RS02245

19. phosphatidylglycerol phosphate phosphatase (n-C14:0), EC 3.1.3.27
   H2O + Phosphatidylglycerophosphate (ditetradecanoyl, n-C14:0) => Phosphatidylglycerol (ditetradecanoyl, n-C14:0) + phosphate  (cytoplasm)
   Genes: AYS20_RS04055 or WP_000357330.1

20. myristoyl-cardiolipin synthase, EC 2.7.8.-
   2 Phosphatidylglycerol (ditetradecanoyl, n-C14:0) <=> cardiolipin (tetratetradecanoyl, n-C14:0) + Glycerol  (cytoplasm)
   Genes: AYS20_RS01060

21. palmitoyl-cardiolipin synthase, EC 2.7.8.-
   2 Phosphatidylglycerol (dihexadecanoyl, n-C16:0) <=> cardiolipin (tetrahexadecanoyl, n-C16:0) + Glycerol  (cytoplasm)
   Genes: AYS20_RS01060

22. stearoyl-cardiolipin synthase, EC 2.7.8.-
   2 Phosphatidylglycerol (dioctadecanoyl, n-C18:0) <=> cardiolipin (tetraoctadecanoyl, n-C18:0) + Glycerol  (cytoplasm)
   Genes: AYS20_RS01060

23. anteisopentadecanoyl-cardiolipin synthase, EC 2.7.8.-
   2 Phosphatidylglycerol (12-methyl-tetradecanoyl, anteiso-C15) <=> cardiolipin (12-methyl-tetradecanoyl, anteiso-C15) + Glycerol  (cytoplasm)
   Genes: AYS20_RS01060

24. anteisoheptadecanoyl-cardiolipin synthase, EC 2.7.8.-
   2 Phosphatidylglycerol (14-methyl-hexadecanoyl, anteiso-C17) <=> cardiolipin (14-methyl-hexadecanoyl, anteiso-C17) + Glycerol  (cytoplasm)
   Genes: AYS20_RS01060

25. isotetradecanoyl-cardiolipin synthase, EC 2.7.8.-
   2 Phosphatidylglycerol (12-methyltridecanoyl, iso-C14) <=> cardiolipin (12-methyl-tridecanoyl, iso-C14) + Glycerol  (cytoplasm)
   Genes: AYS20_RS01060

26. isopentadecanoyl-cardiolipin synthase, EC 2.7.8.-
   2 Phosphatidylglycerol (13-methyltetradecanoyl, iso-C15) <=> cardiolipin (13-methyl-tetradecanoyl, iso-C15) + Glycerol  (cytoplasm)
   Genes: AYS20_RS01060

27. isohexadecanoyl-cardiolipin synthase, EC 2.7.8.-
   2 Phosphatidylglycerol (14-methylpentadecanoyl, iso-C16) <=> cardiolipin (14-methyl-pentadecanoyl, iso-C16) + Glycerol  (cytoplasm)
   Genes: AYS20_RS01060

28. isoheptadecanoyl-cardiolipin synthase, EC 2.7.8.-
   2 Phosphatidylglycerol (15-methyl-hexadecanoyl, iso-C17) <=> cardiolipin (15-methyl-hexadecanoyl, iso-C17) + Glycerol  (cytoplasm)
   Genes: AYS20_RS01060

29. Phosphatidylserine syntase (n-C14:0), EC 2.7.8.8
   CDP-1,2-ditetradecanoylglycerol + L-serine => CMP + H+ + phosphatidylserine (ditetradecanoyl, n-C14:0)  (cytoplasm)
   Genes: WP_001122229.1 or AYS20_RS01975

30. Phosphatidylserine decarboxylase (n-C14:0), EC 4.1.1.65
   H+ + phosphatidylserine (ditetradecanoyl, n-C14:0) => CO2 + phosphatidylethanolamine (ditetradecanoyl, n-C14:0)  (cytoplasm)
   Genes: WP_000226217.1

31. stearoyl-1-acylglycerol-3-phosphate O-acyltransferase, EC 2.3.1.51
   1-octadecanoyl-sn-glycerol 3-phosphate + Stearoyl-CoA (n-C18:0CoA) => CoA + 1,2-dioctadecanoyl-sn-glycerol 3-phosphate  (cytoplasm)
   Genes: WP_000841247.1 or AYS20_RS07020

32. CDP-diacylglycerol synthetase (n-C18:0), EC 2.7.7.41
   CTP + H+ + 1,2-dioctadecanoyl-sn-glycerol 3-phosphate => CDP-1,2-dioctadecanoylglycerol + Diphosphate  (cytoplasm)
   Genes: AYS20_RS01190 or WP_000656951.1

33. CDP-Diacylglycerol pyrophostatase (n-C18:0), EC 3.6.1.26
   CDP-1,2-dioctadecanoylglycerol + H2O => CMP + 2 H+ + 1,2-dioctadecanoyl-sn-glycerol 3-phosphate  (cytoplasm)
   Genes: AYS20_RS04735

34. Phosphatidylglycerol synthase (n-C18:0), EC 2.7.8.5
   CDP-1,2-dioctadecanoylglycerol + Glycerol 3-phosphate => CMP + H+ + Phosphatidylglycerophosphate (dioctadecanoyl, n-C18:0)  (cytoplasm)
   Genes: AYS20_RS02245 or WP_001882048.1

35. phosphatidylglycerol phosphate phosphatase (n-C18:0), EC 3.1.3.27
   H2O + Phosphatidylglycerophosphate (dioctadecanoyl, n-C18:0) => Phosphatidylglycerol (dioctadecanoyl, n-C18:0) + phosphate  (cytoplasm)
   Genes: AYS20_RS04055 or WP_000357330.1

36. Phosphatidylserine syntase (n-C18:0), EC 2.7.8.8
   CDP-1,2-dioctadecanoylglycerol + L-serine => CMP + H+ + phosphatidylserine (dioctadecanoyl, n-C18:0)  (cytoplasm)
   Genes: AYS20_RS01975 or WP_001122229.1

37. Phosphatidylserine decarboxylase (n-C18:0), EC 4.1.1.65
   H+ + phosphatidylserine (dioctadecanoyl, n-C18:0) => CO2 + phosphatidylethanolamine (dioctadecanoyl, n-C18:0)  (cytoplasm)
   Genes: WP_000226217.1

38. palmitoyl-1-acylglycerol-3-phosphate O-acyltransferase, EC 2.3.1.51
   1-hexadecanoyl-sn-glycerol 3-phosphate + Palmitoyl-CoA (n-C16:0CoA) => CoA + 1,2-dihexadecanoyl-sn-glycerol 3-phosphate  (cytoplasm)
   Genes: WP_000841247.1 or AYS20_RS07020

39. CDP-diacylglycerol synthetase (n-C16:0), EC 2.7.7.41
   CTP + H+ + 1,2-dihexadecanoyl-sn-glycerol 3-phosphate => CDP-1,2-dihexadecanoylglycerol + Diphosphate  (cytoplasm)
   Genes: AYS20_RS01190 or WP_000656951.1

40. CDP-Diacylglycerol pyrophostatase (n-C16:0), EC 3.6.1.26
   CDP-1,2-dihexadecanoylglycerol + H2O => CMP + 2 H+ + 1,2-dihexadecanoyl-sn-glycerol 3-phosphate  (cytoplasm)
   Genes: AYS20_RS04735

41. Phosphatidylglycerol synthase (n-C16:0), EC 2.7.8.5
   CDP-1,2-dihexadecanoylglycerol + Glycerol 3-phosphate => CMP + H+ + Phosphatidylglycerophosphate (dihexadecanoyl, n-C16:0)  (cytoplasm)
   Genes: WP_001882048.1 or AYS20_RS02245

42. phosphatidylglycerol phosphate phosphatase (n-C16:0), EC 3.1.3.27
   H2O + Phosphatidylglycerophosphate (dihexadecanoyl, n-C16:0) => Phosphatidylglycerol (dihexadecanoyl, n-C16:0) + phosphate  (cytoplasm)
   Genes: WP_000357330.1 or AYS20_RS04055

43. Phosphatidylserine syntase (n-C16:0), EC 2.7.8.8
   CDP-1,2-dihexadecanoylglycerol + L-serine => CMP + H+ + phosphatidylserine (dihexadecanoyl, n-C16:0)  (cytoplasm)
   Genes: AYS20_RS01975 or WP_001122229.1

44. Phosphatidylserine decarboxylase (n-C16:0), EC 4.1.1.65
   H+ + phosphatidylserine (dihexadecanoyl, n-C16:0) => CO2 + phosphatidylethanolamine (dihexadecanoyl, n-C16:0)  (cytoplasm)
   Genes: WP_000226217.1

45. isotetradecanoyl-1-acylglycerol-3-phosphate O-acyltransferase, EC 2.3.1.51
   1-isotetradecanoyl-sn-glycerol 3-phosphate (12-methyl-tridecanoyl, iso-C14) + fa1coa,Iso-C14:0 CoA Isotetradecanoyl-CoA => CoA + H+ + 1,2-diisotetradecanoyl-sn-glycerol 3-phosphate (12-methyl-tridecanoyl, iso-C14)  (cytoplasm)
   Genes: WP_000841247.1 or AYS20_RS07020

46. isotetradecanoyl-phosphatidate cytidylyltransferase, EC 2.7.7.41
   CTP + H+ + 1,2-diisotetradecanoyl-sn-glycerol 3-phosphate (12-methyl-tridecanoyl, iso-C14) => CDP-1,2-diisotetradecanoylglycerol (12-methyl-tridecanoyl, iso-C14) + Diphosphate  (cytoplasm)
   Genes: WP_000656951.1 or AYS20_RS01190

47. isotetradecanoyl-CDPdiacylglycerolsn-glycerol-3-phosphate 3-phosphatidyltransferase, EC 2.7.8.5
   CDP-1,2-diisotetradecanoylglycerol (12-methyl-tridecanoyl, iso-C14) + Glycerol 3-phosphate => CMP + H+ + Phosphatidylglycerophosphate (12-methyltridecanoyl, iso-C14)  (cytoplasm)
   Genes: WP_001882048.1 or AYS20_RS02245

48. isotetradecanoyl-Phosphatidylglycerophosphate phosphohydrolase, EC 3.1.3.27
   H2O + Phosphatidylglycerophosphate (12-methyltridecanoyl, iso-C14) => Phosphatidylglycerol (12-methyltridecanoyl, iso-C14) + phosphate  (cytoplasm)
   Genes: AYS20_RS04055 or WP_000357330.1

49. isotetradecanoyl-CDPdiacylglycerol-serine O-phosphatidyltransferase, EC 2.7.8.8
   CDP-1,2-diisotetradecanoylglycerol (12-methyl-tridecanoyl, iso-C14) + L-serine => CMP + H+ + Phosphatidylserine (12-methyl-tridecanoyl, iso-C14)  (cytoplasm)
   Genes: AYS20_RS01975 or WP_001122229.1

50. isotetradecanoyl-phosphatidylserine decarboxylase, EC 4.1.1.65
   H+ + Phosphatidylserine (12-methyl-tridecanoyl, iso-C14) => CO2 + Phosphatidylethanolamine (12-methyl-tridecanoyl, iso-C14)  (cytoplasm)
   Genes: WP_000226217.1

51. isotetradecanoyl-glycerol-3-phosphate O-acyltransferase, EC 2.3.1.15
   Glycerol 3-phosphate + H+ + fa1coa,Iso-C14:0 CoA Isotetradecanoyl-CoA => 1-isotetradecanoyl-sn-glycerol 3-phosphate (12-methyl-tridecanoyl, iso-C14) + CoA  (cytoplasm)
   Genes: WP_001882384.1 or (AYS20_RS07730 and AYS20_RS01115)

52. isopentadecanoyl-1-acylglycerol-3-phosphate O-acyltransferase, EC 2.3.1.51
   1-isopentadecanoyl-sn-glycerol 3-phosphate (13-methyl-tetradecanoyl, iso-C15) + fa3coa,Iso-C15:0 CoA Isopentadecanoyl-CoA => CoA + H+ + 1,2-diisopentadecanoyl-sn-glycerol 3-phosphate (13-methyl-tetradecanoyl, iso-C15)  (cytoplasm)
   Genes: AYS20_RS07020 or WP_000841247.1

53. isopentadecanoyl-phosphatidate cytidylyltransferase, EC 2.7.7.41
   CTP + H+ + 1,2-diisopentadecanoyl-sn-glycerol 3-phosphate (13-methyl-tetradecanoyl, iso-C15) => CDP-1,2-diisopentadecanoylglycerol (13-methyl-tetradecanoyl, iso-C15) + Diphosphate  (cytoplasm)
   Genes: WP_000656951.1 or AYS20_RS01190

54. isopentadecanoyl-CDPdiacylglycerolsn-glycerol-3-phosphate 3-phosphatidyltransferase, EC 2.7.8.5
   CDP-1,2-diisopentadecanoylglycerol (13-methyl-tetradecanoyl, iso-C15) + Glycerol 3-phosphate => CMP + H+ + Phosphatidylglycerophosphate (13-methyltetradecanoyl, iso-C15)  (cytoplasm)
   Genes: AYS20_RS02245 or WP_001882048.1

55. isopentadecanoyl-Phosphatidylglycerophosphate phosphohydrolase, EC 3.1.3.27
   H2O + Phosphatidylglycerophosphate (13-methyltetradecanoyl, iso-C15) => Phosphatidylglycerol (13-methyltetradecanoyl, iso-C15) + phosphate  (cytoplasm)
   Genes: WP_000357330.1 or AYS20_RS04055

56. isopentadecanoyl-CDPdiacylglycerol-serine O-phosphatidyltransferase, EC 2.7.8.8
   CDP-1,2-diisopentadecanoylglycerol (13-methyl-tetradecanoyl, iso-C15) + L-serine => CMP + H+ + Phosphatidylserine (13-methyl-tetradecanoyl, iso-C15)  (cytoplasm)
   Genes: WP_001122229.1 or AYS20_RS01975

57. isopentadecanoyl-phosphatidylserine decarboxylase, EC 4.1.1.65
   H+ + Phosphatidylserine (13-methyl-tetradecanoyl, iso-C15) => CO2 + Phosphatidylethanolamine (13-methyl-tetradecanoyl, iso-C15)  (cytoplasm)
   Genes: WP_000226217.1

58. isopentadecanoyl-glycerol-3-phosphate O-acyltransferase, EC 2.3.1.15
   Glycerol 3-phosphate + H+ + fa3coa,Iso-C15:0 CoA Isopentadecanoyl-CoA => 1-isopentadecanoyl-sn-glycerol 3-phosphate (13-methyl-tetradecanoyl, iso-C15) + CoA  (cytoplasm)
   Genes: WP_001882384.1 or (AYS20_RS07730 and AYS20_RS01115)

59. isoheptadecanoyl-1-acylglycerol-3-phosphate O-acyltransferase, EC 2.3.1.51
   1-isoheptadecanoyl-sn-glycerol 3-phosphate (15-methyl-hexadecanoyl, iso-C17) + fa11coa, Iso-C17:0 CoA Isoheptadecanoyl-CoA => CoA + 1,2-diisoheptadecanoyl-sn-glycerol 3-phosphate (15-methyl-hexadecanoyl, iso-C17)  (cytoplasm)
   Genes: WP_000841247.1 or AYS20_RS07020

60. isoheptadecanoyl-phosphatidate cytidylyltransferase, EC 2.7.7.41
   CTP + H+ + 1,2-diisoheptadecanoyl-sn-glycerol 3-phosphate (15-methyl-hexadecanoyl, iso-C17) => CDP-1,2-diisoheptadecanoylglycerol (15-methyl-hexadecanoyl, iso-C17) + Diphosphate  (cytoplasm)
   Genes: WP_000656951.1 or AYS20_RS01190

61. isoheptadecanoyl-CDPdiacylglycerolsn-glycerol-3-phosphate 3-phosphatidyltransferase, EC 2.7.8.5
   CDP-1,2-diisoheptadecanoylglycerol (15-methyl-hexadecanoyl, iso-C17) + Glycerol 3-phosphate => CMP + H+ + Phosphatidylglycerophosphate (15-methyl-hexadecanoyl, iso-C17)  (cytoplasm)
   Genes: AYS20_RS02245 or WP_001882048.1

62. isoheptadecanoyl-Phosphatidylglycerophosphate phosphohydrolase, EC 3.1.3.27
   H2O + Phosphatidylglycerophosphate (15-methyl-hexadecanoyl, iso-C17) => Phosphatidylglycerol (15-methyl-hexadecanoyl, iso-C17) + phosphate  (cytoplasm)
   Genes: AYS20_RS04055 or WP_000357330.1

63. isoheptadecanoyl-CDPdiacylglycerol-serine O-phosphatidyltransferase, EC 2.7.8.8
   CDP-1,2-diisoheptadecanoylglycerol (15-methyl-hexadecanoyl, iso-C17) + L-serine => CMP + H+ + Phosphatidylserine (15-methyl-hexadecanoyl, iso-C17)  (cytoplasm)
   Genes: WP_001122229.1 or AYS20_RS01975

64. isoheptadecanoyl-phosphatidylserine decarboxylase, EC 4.1.1.65
   H+ + Phosphatidylserine (15-methyl-hexadecanoyl, iso-C17) => CO2 + Phosphatidylethanolamine (15-methyl-hexadecanoyl, iso-C17)  (cytoplasm)
   Genes: WP_000226217.1

65. isoheptadecanoyl-glycerol-3-phosphate O-acyltransferase, EC 2.3.1.15
   Glycerol 3-phosphate + fa11coa, Iso-C17:0 CoA Isoheptadecanoyl-CoA => 1-isoheptadecanoyl-sn-glycerol 3-phosphate (15-methyl-hexadecanoyl, iso-C17) + CoA  (cytoplasm)
   Genes: WP_001882384.1 or (AYS20_RS07730 and AYS20_RS01115)

66. isohexadecanoyl-1-acylglycerol-3-phosphate O-acyltransferase, EC 2.3.1.51
   1-isohexadecanoyl-sn-glycerol 3-phosphate (14-methyl-pentadecanoyl, iso-C16) + fa6coa,Iso-C16:0 CoA Isohexadecanoyl-CoA => CoA + H+ + 1,2-diisohexadecanoyl-sn-glycerol 3-phosphate (14-methyl-pentadecanoyl, iso-C16)  (cytoplasm)
   Genes: WP_000841247.1 or AYS20_RS07020

67. isohexadecanoyl-phosphatidate cytidylyltransferase, EC 2.7.7.41
   CTP + H+ + 1,2-diisohexadecanoyl-sn-glycerol 3-phosphate (14-methyl-pentadecanoyl, iso-C16) => CDP-1,2-diisohexadecanoylglycerol (14-methyl-pentadecanoyl, iso-C16) + Diphosphate  (cytoplasm)
   Genes: AYS20_RS01190 or WP_000656951.1

68. isohexadecanoyl-CDPdiacylglycerolsn-glycerol-3-phosphate 3-phosphatidyltransferase, EC 2.7.8.5
   CDP-1,2-diisohexadecanoylglycerol (14-methyl-pentadecanoyl, iso-C16) + Glycerol 3-phosphate => CMP + H+ + Phosphatidylglycerophosphate (14-methylpentadecanoyl, iso-C16)  (cytoplasm)
   Genes: AYS20_RS02245 or WP_001882048.1

69. isohexadecanoyl-Phosphatidylglycerophosphate phosphohydrolase, EC 3.1.3.27
   H2O + Phosphatidylglycerophosphate (14-methylpentadecanoyl, iso-C16) => Phosphatidylglycerol (14-methylpentadecanoyl, iso-C16) + phosphate  (cytoplasm)
   Genes: AYS20_RS04055 or WP_000357330.1

70. isohexadecanoyl-CDPdiacylglycerol-serine O-phosphatidyltransferase, EC 2.7.8.8
   CDP-1,2-diisohexadecanoylglycerol (14-methyl-pentadecanoyl, iso-C16) + L-serine => CMP + H+ + Phosphatidylserine (14-methyl-pentadecanoyl, iso-C16)  (cytoplasm)
   Genes: AYS20_RS01975 or WP_001122229.1

71. isohexadecanoyl-phosphatidylserine decarboxylase, EC 4.1.1.65
   H+ + Phosphatidylserine (14-methyl-pentadecanoyl, iso-C16) => CO2 + Phosphatidylethanolamine (14-methyl-pentadecanoyl, iso-C16)  (cytoplasm)
   Genes: WP_000226217.1

72. isohexadecanoyl-glycerol-3-phosphate O-acyltransferase, EC 2.3.1.15
   Glycerol 3-phosphate + H+ + fa6coa,Iso-C16:0 CoA Isohexadecanoyl-CoA => 1-isohexadecanoyl-sn-glycerol 3-phosphate (14-methyl-pentadecanoyl, iso-C16) + CoA  (cytoplasm)
   Genes: WP_001882384.1 or (AYS20_RS07730 and AYS20_RS01115)

73. anteisopentadecanoyl-1-acylglycerol-3-phosphate O-acyltransferase, EC 2.3.1.51
   1-anteisopentadecanoyl-sn-glycerol 3-phosphate (12-methyl-tetradecanoyl, anteiso-C15) + fa4coa,Anteiso-C15:0 CoA Anteisopentadecanoyl-CoA => CoA + H+ + 1,2-dianteisopentadecanoyl-sn-glycerol 3-phosphate (12-methyl-tetradecanoyl, anteiso-C15)  (cytoplasm)
   Genes: AYS20_RS07020 or WP_000841247.1

74. anteisopentadecanoyl-phosphatidate cytidylyltransferase, EC 2.7.7.41
   CTP + H+ + 1,2-dianteisopentadecanoyl-sn-glycerol 3-phosphate (12-methyl-tetradecanoyl, anteiso-C15) => CDP-1,2-dianteisopentadecanoylglycerol (12-methyl-tetradecanoyl, anteiso-C15) + Diphosphate  (cytoplasm)
   Genes: AYS20_RS01190 or WP_000656951.1

75. anteisopentadecanoyl-CDPdiacylglycerolsn-glycerol-3-phosphate 3-phosphatidyltransferase, EC 2.7.8.5
   CDP-1,2-dianteisopentadecanoylglycerol (12-methyl-tetradecanoyl, anteiso-C15) + Glycerol 3-phosphate => CMP + H+ + Phosphatidylglycerophosphate (12-methyl-tetradecanoyl, anteiso-C15)  (cytoplasm)
   Genes: AYS20_RS02245 or WP_001882048.1

76. anteisopentadecanoyl-Phosphatidylglycerophosphate phosphohydrolase, EC 3.1.3.27
   H2O + Phosphatidylglycerophosphate (12-methyl-tetradecanoyl, anteiso-C15) => Phosphatidylglycerol (12-methyl-tetradecanoyl, anteiso-C15) + phosphate  (cytoplasm)
   Genes: AYS20_RS04055 or WP_000357330.1

77. anteisopentadecanoyl-CDPdiacylglycerol-serine O-phosphatidyltransferase, EC 2.7.8.8
   CDP-1,2-dianteisopentadecanoylglycerol (12-methyl-tetradecanoyl, anteiso-C15) + L-serine => CMP + H+ + Phosphatidylserine (12-methyl-tetradecanoyl, anteiso-C15)  (cytoplasm)
   Genes: WP_001122229.1 or AYS20_RS01975

78. anteisopentadecanoyl-phosphatidylserine decarboxylase, EC 4.1.1.65
   H+ + Phosphatidylserine (12-methyl-tetradecanoyl, anteiso-C15) => CO2 + Phosphatidylethanolamine (12-methyl-tetradecanoyl, anteiso-C15)  (cytoplasm)
   Genes: WP_000226217.1

79. anteisopentadecanoyl-glycerol-3-phosphate O-acyltransferase, EC 2.3.1.15
   fa4coa,Anteiso-C15:0 CoA Anteisopentadecanoyl-CoA + Glycerol 3-phosphate + H+ => 1-anteisopentadecanoyl-sn-glycerol 3-phosphate (12-methyl-tetradecanoyl, anteiso-C15) + CoA  (cytoplasm)
   Genes: WP_001882384.1 or (AYS20_RS01115 and AYS20_RS07730)

80. anteisoheptadecanoyl-1-acylglycerol-3-phosphate O-acyltransferase, EC 2.3.1.51
   1-anteisoheptadecanoyl-sn-glycerol 3-phosphate (14-methyl-hexadecanoyl, anteiso-C17) + fa12coa,Anteiso-C17:0 CoA Anteisoheptadecanoyl-CoA => CoA + 1,2-dianteisoheptadecanoyl-sn-glycerol 3-phosphate (14-methyl-hexadecanoyl, anteiso-C17)  (cytoplasm)
   Genes: WP_000841247.1 or AYS20_RS07020

81. anteisoheptadecanoyl-phosphatidate cytidylyltransferase, EC 2.7.7.41
   CTP + H+ + 1,2-dianteisoheptadecanoyl-sn-glycerol 3-phosphate (14-methyl-hexadecanoyl, anteiso-C17) => CDP-1,2-dianteisoheptadecanoylglycerol (14-methyl-hexadecanoyl, anteiso-C17) + Diphosphate  (cytoplasm)
   Genes: WP_000656951.1 or AYS20_RS01190

82. anteisoheptadecanoyl-CDPdiacylglycerolsn-glycerol-3-phosphate 3-phosphatidyltransferase, EC 2.7.8.5
   CDP-1,2-dianteisoheptadecanoylglycerol (14-methyl-hexadecanoyl, anteiso-C17) + Glycerol 3-phosphate => CMP + H+ + Phosphatidylglycerophosphate (14-methyl-hexadecanoyl, anteiso-C17)  (cytoplasm)
   Genes: AYS20_RS02245 or WP_001882048.1

83. anteisoheptadecanoyl-Phosphatidylglycerophosphate phosphohydrolase, EC 3.1.3.27
   H2O + Phosphatidylglycerophosphate (14-methyl-hexadecanoyl, anteiso-C17) => Phosphatidylglycerol (14-methyl-hexadecanoyl, anteiso-C17) + phosphate  (cytoplasm)
   Genes: WP_000357330.1 or AYS20_RS04055

84. anteisoheptadecanoyl-CDPdiacylglycerol-serine O-phosphatidyltransferase, EC 2.7.8.8
   CDP-1,2-dianteisoheptadecanoylglycerol (14-methyl-hexadecanoyl, anteiso-C17) + L-serine => CMP + H+ + Phosphatidylserine (14-methyl-hexadecanoyl, anteiso-C17)  (cytoplasm)
   Genes: WP_001122229.1 or AYS20_RS01975

85. anteisoheptadecanoyl-phosphatidylserine decarboxylase, EC 4.1.1.65
   H+ + Phosphatidylserine (14-methyl-hexadecanoyl, anteiso-C17) => CO2 + Phosphatidylethanolamine (14-methyl-hexadecanoyl, anteiso-C17)  (cytoplasm)
   Genes: WP_000226217.1

86. anteisoheptadecanoyl-glycerol-3-phosphate O-acyltransferase, EC 2.3.1.15
   fa12coa,Anteiso-C17:0 CoA Anteisoheptadecanoyl-CoA + Glycerol 3-phosphate => 1-anteisoheptadecanoyl-sn-glycerol 3-phosphate (14-methyl-hexadecanoyl, anteiso-C17) + CoA  (cytoplasm)
   Genes: WP_001882384.1 or (AYS20_RS07730 and AYS20_RS01115)

87. N-Acyl-L-amino-acid amidohydrolase
   N-Acyl-L-amino acid + H2O <=> R total + H+ + L-2-Amino acid  (cytoplasm)
   Genes: WP_000339214.1

88. 6-carboxyhexanoate-CoA ligase, EC 6.2.1.14
   ATP + CoA + Pimelate => AMP + Pimeloyl-CoA + Diphosphate  (cytoplasm)

89. Choline dehydrogenase (NADP)
   Choline + NADP+ <=> betaine aldehyde + H+ + NADPH  (cytoplasm)
   Genes: AYS20_RS07195 or AYS20_RS03580

90. diacylglycerol kinase (n-C12:0), EC 2.7.1.107
   1,2-Diacyl-sn-glycerol (didodecanoyl, n-C12:0) + ATP => ADP + H+ + 1,2-didodecanoyl-sn-glycerol 3-phosphate  (cytoplasm)
   Genes: WP_001279237.1 or AYS20_RS03455

91. CDP-diacylglycerol synthetase (n-C12:0), EC 2.7.7.41
   CTP + H+ + 1,2-didodecanoyl-sn-glycerol 3-phosphate => CDP-1,2-didodecanoylglycerol + Diphosphate  (cytoplasm)
   Genes: AYS20_RS01190 or WP_000656951.1

92. CDP-Diacylglycerol pyrophostatase (n-C12:0), EC 3.6.1.26
   CDP-1,2-didodecanoylglycerol + H2O => CMP + 2 H+ + 1,2-didodecanoyl-sn-glycerol 3-phosphate  (cytoplasm)
   Genes: AYS20_RS04735

93. Phosphatidylglycerol synthase (n-C12:0), EC 2.7.8.5
   CDP-1,2-didodecanoylglycerol + Glycerol 3-phosphate => CMP + H+ + Phosphatidylglycerophosphate (didodecanoyl, n-C12:0)  (cytoplasm)
   Genes: AYS20_RS02245 or WP_001882048.1

94. phosphatidylglycerol phosphate phosphatase (n-C14:0), EC 3.1.3.27
   H2O + Phosphatidylglycerophosphate (didodecanoyl, n-C12:0) => Phosphatidylglycerol (didodecanoyl, n-C12:0) + phosphate  (cytoplasm)
   Genes: AYS20_RS04055 or WP_000357330.1

95. Phosphatidylserine syntase (n-C12:0), EC 2.7.8.8
   CDP-1,2-didodecanoylglycerol + L-serine => CMP + H+ + phosphatidylserine (didodecanoyl, n-C12:0)  (cytoplasm)
   Genes: WP_001122229.1 or AYS20_RS01975

96. Phosphatidylserine decarboxylase (n-C12:0), EC 4.1.1.65
   H+ + phosphatidylserine (didodecanoyl, n-C12:0) => CO2 + phosphatidylethanolamine (didodecanoyl, n-C12:0)  (cytoplasm)
   Genes: WP_000226217.1

97. diacylglycerol kinase (n-C14:0), EC 2.7.1.107
   1,2-Diacyl-sn-glycerol (ditetradecanoyl, n-C14:0) + ATP => ADP + H+ + 1,2-ditetradecanoyl-sn-glycerol 3-phosphate  (cytoplasm)
   Genes: AYS20_RS03455 or WP_001279237.1

98. diacylglycerol kinase (n-C14:1), EC 2.7.1.107
   1,2-Diacyl-sn-glycerol (ditetradec-7-enoyl, n-C14:1) + ATP => ADP + H+ + 1,2-ditetradec-7-enoyl-sn-glycerol 3-phosphate  (cytoplasm)
   Genes: AYS20_RS03455 or WP_001279237.1

99. CDP-diacylglycerol synthetase (n-C14:1), EC 2.7.7.41
   CTP + H+ + 1,2-ditetradec-7-enoyl-sn-glycerol 3-phosphate => CDP-1,2-ditetradec-7-enoylglycerol + Diphosphate  (cytoplasm)
   Genes: AYS20_RS01190 or WP_000656951.1

100. CDP-Diacylglycerol pyrophostatase (n-C14:1), EC 3.6.1.26
   CDP-1,2-ditetradec-7-enoylglycerol + H2O => CMP + 2 H+ + 1,2-ditetradec-7-enoyl-sn-glycerol 3-phosphate  (cytoplasm)
   Genes: AYS20_RS04735

101. Phosphatidylglycerol synthase (n-C14:1), EC 2.7.8.5
   CDP-1,2-ditetradec-7-enoylglycerol + Glycerol 3-phosphate => CMP + H+ + Phosphatidylglycerophosphate (ditetradec-7-enoyl, n-C14:1)  (cytoplasm)
   Genes: AYS20_RS02245 or WP_001882048.1

102. phosphatidylglycerol phosphate phosphatase (n-C14:1), EC 3.1.3.27
   H2O + Phosphatidylglycerophosphate (ditetradec-7-enoyl, n-C14:1) => Phosphatidylglycerol (ditetradec-7-enoyl, n-C14:1) + phosphate  (cytoplasm)
   Genes: AYS20_RS04055 or WP_000357330.1

103. Phosphatidylserine syntase (n-C14:1), EC 2.7.8.8
   CDP-1,2-ditetradec-7-enoylglycerol + L-serine => CMP + H+ + phosphatidylserine (ditetradec-7-enoyl, n-C14:1)  (cytoplasm)
   Genes: AYS20_RS01975 or WP_001122229.1

104. Phosphatidylserine decarboxylase (n-C14:1), EC 4.1.1.65
   H+ + phosphatidylserine (ditetradec-7-enoyl, n-C14:1) => CO2 + phosphatidylethanolamine (ditetradec-7-enoyl, n-C14:1)  (cytoplasm)
   Genes: WP_000226217.1

105. diacylglycerol kinase (n-C16:0), EC 2.7.1.107
   1,2-Diacyl-sn-glycerol (dihexadecanoyl, n-C16:0) + ATP => ADP + H+ + 1,2-dihexadecanoyl-sn-glycerol 3-phosphate  (cytoplasm)
   Genes: WP_001279237.1 or AYS20_RS03455

106. diacylglycerol kinase (n-C16:1), EC 2.7.1.107
   1,2-Diacyl-sn-glycerol (dihexadec-9-enoyl, n-C16:1) + ATP => ADP + H+ + 1,2-dihexadec-9-enoyl-sn-glycerol 3-phosphate  (cytoplasm)
   Genes: AYS20_RS03455 or WP_001279237.1

107. CDP-diacylglycerol synthetase (n-C16:1), EC 2.7.7.41
   CTP + H+ + 1,2-dihexadec-9-enoyl-sn-glycerol 3-phosphate => CDP-1,2-dihexadec-9-enoylglycerol + Diphosphate  (cytoplasm)
   Genes: AYS20_RS01190 or WP_000656951.1

108. CDP-Diacylglycerol pyrophostatase (n-C16:1), EC 3.6.1.26
   CDP-1,2-dihexadec-9-enoylglycerol + H2O => CMP + 2 H+ + 1,2-dihexadec-9-enoyl-sn-glycerol 3-phosphate  (cytoplasm)
   Genes: AYS20_RS04735

109. Phosphatidylglycerol synthase (n-C16:1), EC 2.7.8.5
   CDP-1,2-dihexadec-9-enoylglycerol + Glycerol 3-phosphate => CMP + H+ + Phosphatidylglycerophosphate (dihexadec-9-enoyl, n-C16:1)  (cytoplasm)
   Genes: WP_001882048.1 or AYS20_RS02245

110. phosphatidylglycerol phosphate phosphatase (n-C16:1), EC 3.1.3.27
   H2O + Phosphatidylglycerophosphate (dihexadec-9-enoyl, n-C16:1) => Phosphatidylglycerol (dihexadec-9-enoyl, n-C16:1) + phosphate  (cytoplasm)
   Genes: AYS20_RS04055 or WP_000357330.1

111. Phosphatidylserine syntase (n-C16:1), EC 2.7.8.8
   CDP-1,2-dihexadec-9-enoylglycerol + L-serine => CMP + H+ + phosphatidylserine (dihexadec-9-enoyl, n-C16:1)  (cytoplasm)
   Genes: WP_001122229.1 or AYS20_RS01975

112. Phosphatidylserine decarboxylase (n-C16:1), EC 4.1.1.65
   H+ + phosphatidylserine (dihexadec-9-enoyl, n-C16:1) => CO2 + phosphatidylethanolamine (dihexadec-9enoyl, n-C16:1)  (cytoplasm)
   Genes: WP_000226217.1

113. diacylglycerol kinase (n-C18:0), EC 2.7.1.107
   1,2-Diacyl-sn-glycerol (dioctadecanoyl, n-C18:0) + ATP => ADP + H+ + 1,2-dioctadecanoyl-sn-glycerol 3-phosphate  (cytoplasm)
   Genes: WP_001279237.1 or AYS20_RS03455

114. diacylglycerol kinase (n-C18:1), EC 2.7.1.107
   1,2-Diacyl-sn-glycerol (dioctadec-11-enoyl, n-C18:1) + ATP => ADP + H+ + 1,2-dioctadec-11-enoyl-sn-glycerol 3-phosphate  (cytoplasm)
   Genes: WP_001279237.1 or AYS20_RS03455

115. CDP-diacylglycerol synthetase (n-C18:1), EC 2.7.7.41
   CTP + H+ + 1,2-dioctadec-11-enoyl-sn-glycerol 3-phosphate => CDP-1,2-dioctadec-11-enoylglycerol + Diphosphate  (cytoplasm)
   Genes: AYS20_RS01190 or WP_000656951.1

116. CDP-Diacylglycerol pyrophostatase (n-C18:1), EC 3.6.1.26
   CDP-1,2-dioctadec-11-enoylglycerol + H2O => CMP + 2 H+ + 1,2-dioctadec-11-enoyl-sn-glycerol 3-phosphate  (cytoplasm)
   Genes: AYS20_RS04735

117. Phosphatidylglycerol synthase (n-C18:1), EC 2.7.8.5
   CDP-1,2-dioctadec-11-enoylglycerol + Glycerol 3-phosphate => CMP + H+ + Phosphatidylglycerophosphate (dioctadec-11-enoyl, n-C18:1)  (cytoplasm)
   Genes: WP_001882048.1 or AYS20_RS02245

118. phosphatidylglycerol phosphate phosphatase (n-C18:1), EC 3.1.3.27
   H2O + Phosphatidylglycerophosphate (dioctadec-11-enoyl, n-C18:1) => Phosphatidylglycerol (dioctadec-11-enoyl, n-C18:1) + phosphate  (cytoplasm)
   Genes: AYS20_RS04055 or WP_000357330.1

119. Phosphatidylserine syntase (n-C18:1), EC 2.7.8.8
   CDP-1,2-dioctadec-11-enoylglycerol + L-serine => CMP + H+ + phosphatidylserine (dioctadec-11-enoyl, n-C18:1)  (cytoplasm)
   Genes: AYS20_RS01975 or WP_001122229.1

120. Phosphatidylserine decarboxylase (n-C18:1), EC 4.1.1.65
   H+ + phosphatidylserine (dioctadec-11-enoyl, n-C18:1) => CO2 + phosphatidylethanolamine (dioctadec-11-enoyl, n-C18:1)  (cytoplasm)
   Genes: WP_000226217.1

121. Ethanolamine-Phosphate Cytidylyltransferase, EC 2.7.7.14
   (2-Aminoethyl)phosphonate + CTP + H+ => CMP-2-aminoethylphosphonate + Diphosphate  (cytoplasm)
   Genes: AYS20_RS06950

122. glycerol-3-phosphate acyltransferase (C12:0), EC 2.3.1.15
   Dodecanoyl-ACP (n-C12:0ACP) + Glycerol 3-phosphate => 1-acyl-sn-glycerol 3-phosphate(2-) + acyl carrier protein  (cytoplasm)
   Genes: WP_001882384.1 or (AYS20_RS07730 and AYS20_RS01115)

123. 1-tetradecanoyl-sn-glycerol 3-phosphate O-acyltransferase (n-C12:0), EC 2.3.1.51
   1-acyl-sn-glycerol 3-phosphate(2-) + Dodecanoyl-ACP (n-C12:0ACP) => acyl carrier protein + 1,2-didodecanoyl-sn-glycerol 3-phosphate  (cytoplasm)
   Genes: WP_000841247.1 or AYS20_RS07020

124. glycerol-3-phosphate acyltransferase (C14:0), EC 2.3.1.15
   Glycerol 3-phosphate + Myristoyl-ACP (n-C14:0ACP) => 1-tetradecanoyl-sn-glycerol 3-phosphate + acyl carrier protein  (cytoplasm)
   Genes: WP_001882384.1 or (AYS20_RS01115 and AYS20_RS07730)

125. 1-tetradecanoyl-sn-glycerol 3-phosphate O-acyltransferase (n-C14:0), EC 2.3.1.51
   1-tetradecanoyl-sn-glycerol 3-phosphate + Myristoyl-ACP (n-C14:0ACP) => acyl carrier protein + 1,2-ditetradecanoyl-sn-glycerol 3-phosphate  (cytoplasm)
   Genes: WP_000841247.1 or AYS20_RS07020

126. glycerol-3-phosphate acyltransferase (C14:1), EC 2.3.1.15
   Glycerol 3-phosphate + cis-tetradec-7-enoyl-[acyl-carrier protein] (n-C14:1) => 1-tetradec-7-enoyl-sn-glycerol 3-phosphate + acyl carrier protein  (cytoplasm)
   Genes: WP_001882384.1 or (AYS20_RS01115 and AYS20_RS07730)

127. 1-tetradec-7-enoyl-sn-glycerol 3-phosphate O-acyltransferase (n-C14:1), EC 2.3.1.51
   1-tetradec-7-enoyl-sn-glycerol 3-phosphate + cis-tetradec-7-enoyl-[acyl-carrier protein] (n-C14:1) => acyl carrier protein + 1,2-ditetradec-7-enoyl-sn-glycerol 3-phosphate  (cytoplasm)
   Genes: AYS20_RS07020 or WP_000841247.1

128. glycerol-3-phosphate acyltransferase (C16:0), EC 2.3.1.15
   Glycerol 3-phosphate + Palmitoyl-ACP (n-C16:0ACP) => 1-hexadecanoyl-sn-glycerol 3-phosphate + acyl carrier protein  (cytoplasm)
   Genes: WP_001882384.1 or (AYS20_RS01115 and AYS20_RS07730)

129. 1-hexadecanoyl-sn-glycerol 3-phosphate O-acyltransferase (n-C16:0), EC 2.3.1.51
   1-hexadecanoyl-sn-glycerol 3-phosphate + Palmitoyl-ACP (n-C16:0ACP) => acyl carrier protein + 1,2-dihexadecanoyl-sn-glycerol 3-phosphate  (cytoplasm)
   Genes: AYS20_RS07020 or WP_000841247.1

130. glycerol-3-phosphate acyltransferase (C16:1), EC 2.3.1.15
   Glycerol 3-phosphate + cis-hexadec-9-enoyl-[acyl-carrier protein] (n-C16:1) => 1-hexadec-9-enoyl-sn-glycerol 3-phosphate + acyl carrier protein  (cytoplasm)
   Genes: WP_001882384.1 or (AYS20_RS01115 and AYS20_RS07730)

131. 1-hexadec-7-enoyl-sn-glycerol 3-phosphate O-acyltransferase (n-C16:1), EC 2.3.1.51
   1-hexadec-9-enoyl-sn-glycerol 3-phosphate + cis-hexadec-9-enoyl-[acyl-carrier protein] (n-C16:1) => acyl carrier protein + 1,2-dihexadec-9-enoyl-sn-glycerol 3-phosphate  (cytoplasm)
   Genes: AYS20_RS07020 or WP_000841247.1

132. glycerol-3-phosphate acyltransferase (C18:0), EC 2.3.1.15
   Glycerol 3-phosphate + Octadecanoyl-ACP (n-C18:0ACP) => 1-octadecanoyl-sn-glycerol 3-phosphate + acyl carrier protein  (cytoplasm)
   Genes: WP_001882384.1 or (AYS20_RS01115 and AYS20_RS07730)

133. 1-octadecanoyl-sn-glycerol 3-phosphate O-acyltransferase (n-C18:0), EC 2.3.1.51
   1-octadecanoyl-sn-glycerol 3-phosphate + Octadecanoyl-ACP (n-C18:0ACP) => acyl carrier protein + 1,2-dioctadecanoyl-sn-glycerol 3-phosphate  (cytoplasm)
   Genes: AYS20_RS07020 or WP_000841247.1

134. glycerol-3-phosphate acyltransferase (C18:1), EC 2.3.1.15
   Glycerol 3-phosphate + cis-octadec-11-enoyl-[acyl-carrier protein] (n-C18:1) => 1-octadec-11-enoyl-sn-glycerol 3-phosphate + acyl carrier protein  (cytoplasm)
   Genes: WP_001882384.1 or (AYS20_RS01115 and AYS20_RS07730)

135. 1-octadec-7-enoyl-sn-glycerol 3-phosphate O-acyltransferase (n-C18:1), EC 2.3.1.51
   1-octadec-11-enoyl-sn-glycerol 3-phosphate + cis-octadec-11-enoyl-[acyl-carrier protein] (n-C18:1) => acyl carrier protein + 1,2-dioctadec-11-enoyl-sn-glycerol 3-phosphate  (cytoplasm)
   Genes: WP_000841247.1 or AYS20_RS07020

136. Glycerol-3-Phosphate Dehydrogenase (NAD), EC 1.1.1.94
   Glycerol 3-phosphate + NAD+ <=> Dihydroxyacetone phosphate + H+ + NADH  (cytoplasm)
   Genes: AYS20_RS05240 or AYS20_RS05240

137. glycerol-3-phosphate dehydrogenase (NADP), EC 1.1.1.94
   Glycerol 3-phosphate + NADP+ => Dihydroxyacetone phosphate + H+ + NADPH  (cytoplasm)
   Genes: AYS20_RS05240 or AYS20_RS05240

138. Phosphatidylcholine:Sterol O-Acyltransferase, EC 2.3.1.43
   cholesterol + Phosphatidylcholine => lysophosphatidylcholine + cholesterol ester  (cytoplasm)
   Genes: AYS20_RS02960 or WP_000491933.1

139. Lysolecithin 2,3-acylmutase
   2-Acyl-Sn-Glycero-3-Phosphocholine <=> lysophosphatidylcholine  (cytoplasm)
   Genes: WP_000688423.1 or AYS20_RS06650 or AYS20_RS00515

140. anteisoheptadecanoyl-Diacylglycerol kinase, EC 2.7.1.107
   1,2-Dianteisoheptadecanoyl-sn-glycerol + ATP => ADP + H+ + 1,2-dianteisoheptadecanoyl-sn-glycerol 3-phosphate (14-methyl-hexadecanoyl, anteiso-C17)  (cytoplasm)
   Genes: AYS20_RS03455 or WP_001279237.1

141. anteisopentadecanoyl-Diacylglycerol kinase, EC 2.7.1.107
   1,2-Dianteisopentadecanoyl-sn-glycerol + ATP => ADP + H+ + 1,2-dianteisopentadecanoyl-sn-glycerol 3-phosphate (12-methyl-tetradecanoyl, anteiso-C15)  (cytoplasm)
   Genes: WP_001279237.1 or AYS20_RS03455

142. isoheptadecanoyl-Diacylglycerol kinase, EC 2.7.1.107
   1,2-Diisoheptadecanoyl-sn-glycerol + ATP => ADP + H+ + 1,2-diisoheptadecanoyl-sn-glycerol 3-phosphate (15-methyl-hexadecanoyl, iso-C17)  (cytoplasm)
   Genes: WP_001279237.1 or AYS20_RS03455

143. isohexadecanoyl-Diacylglycerol kinase, EC 2.7.1.107
   1,2-Diisohexadecanoyl-sn-glycerol + ATP => ADP + H+ + 1,2-diisohexadecanoyl-sn-glycerol 3-phosphate (14-methyl-pentadecanoyl, iso-C16)  (cytoplasm)
   Genes: AYS20_RS03455 or WP_001279237.1

144. isopentadecanoyl-Diacylglycerol kinase, EC 2.7.1.107
   1,2-Diisopentadecanoyl-sn-glycerol + ATP => ADP + H+ + 1,2-diisopentadecanoyl-sn-glycerol 3-phosphate (13-methyl-tetradecanoyl, iso-C15)  (cytoplasm)
   Genes: WP_001279237.1 or AYS20_RS03455

145. isotetradecanoyl-Diacylglycerol kinase, EC 2.7.1.107
   1,2-Diisotetradecanoyl-sn-glycerol + ATP => ADP + H+ + 1,2-diisotetradecanoyl-sn-glycerol 3-phosphate (12-methyl-tridecanoyl, iso-C14)  (cytoplasm)
   Genes: WP_001279237.1 or AYS20_RS03455

146. CTP:N-methylethanolamine-phosphate cytidylyltransferase
   N-methylethanolaminium phosphate(1-) + CTP + H+ <=> CDP-N-methylethanolamine + Diphosphate  (cytoplasm)
   Genes: AYS20_RS02230

147. Phosphoethanolamine Cytidyltransferase, EC 2.7.7.14
   CTP + O-phosphonatoethanaminium(1-) + H+ => CDP-ethanolamine(1-) + Diphosphate  (cytoplasm)
   Genes: AYS20_RS06950

148. Alkyl Acylglycerol Phosphoethanolamine Transferase
   1-alkyl 2-acylglycerol + CDP-ethanolamine(1-) + H+ => 1-alkyl 2-acylglycerol 3-phosphoethanolamine + CMP + H2O  (cytoplasm)
   Genes: WP_000967172.1 or AYS20_RS02435

Genes: WP_001199020.1, AYS20_RS00585, AYS20_RS07020, WP_000841247.1, WP_000967172.1, AYS20_RS02435, WP_000339214.1, AYS20_RS04735, AYS20_RS07195, AYS20_RS03580, AYS20_RS01060, WP_001279237.1, AYS20_RS03455, AYS20_RS01190, WP_000656951.1, AYS20_RS06950, WP_001882384.1, AYS20_RS07730, AYS20_RS01115, AYS20_RS05240, AYS20_RS02960, WP_000491933.1, WP_000688423.1, AYS20_RS06650, AYS20_RS00515, AYS20_RS02230, AYS20_RS04055, WP_000357330.1, AYS20_RS02245, WP_001882048.1, WP_000226217.1, WP_001122229.1, AYS20_RS01975